Exopolysaccharide biosynthesis - Klebsiella sp. X13
KEGG pathway rao00543
Organism: Klebsiella sp. X13 (Prokaryotes > Bacteria > Enterobacteria > Klebsiella)
Projected from a reference pathway through KEGG orthologs, so not all of it need apply to this organism.
Class: Metabolism > Glycan biosynthesis and metabolism

## Genes
  DSD31_08430: undecaprenyl-phosphate glucose phosphotransferase [K03606; EC 2.7.8.31]
  DSD31_08465: glycosyltransferase [K16703; EC 2.4.-.-]
  DSD31_08460: colanic acid biosynthesis pyruvyl transferase WcaK [K16710]
  DSD31_24950: UDP-N-acetylglucosamine--undecaprenyl-phosphate N-acetylglucosaminephosphotransferase [K02851; EC 2.7.8.33, 2.7.8.35]
  DSD31_24905: lipopolysaccharide N-acetylmannosaminouronosyltransferase [K02852; EC 2.4.1.180]
  DSD31_24915: TDP-N-acetylfucosamine:lipid II N-acetylfucosaminyltransferase [K12582; EC 2.4.1.325]
  DSD31_00795: serine O-acetyltransferase [K00640; EC 2.3.1.30]
  DSD31_08480: acyltransferase [K16568]
